Ubiquinone and other terpenoid-quinone biosynthesis in Corynebacterium diphtheriae
Subsystem of 1717.381 (emmamglass/ProbioticsAndWomensHealth), a genome-scale metabolic model of Corynebacterium diphtheriae. It holds 20 reactions and 20 genes.
The model file names no subsystems; reactions are grouped by the subsystem or pathway that their identifiers have in BiGG, VMH, KEGG or MetaCyc, so a group may be only a fragment of its pathway.
Gene identifiers with a prefix, such as rca:Rcas_3889, appear to be sequence matches in KEGG and can belong to other species.

reaction | equation | compartment | EC | gene rule | PMID
rxn32357_c: R05614 | 2-Octaprenyl-3-methyl-5-hydroxy-6-methoxy-1,4-benzoquinone + S-Adenosyl-L-methionine <-> Ubiquinone-8 + S-Adenosyl-homocysteine + 3 H+ | cytosol | 2.1.1.64 | rca:Rcas_3889 or chn:A605_06570 | -
rxn03395_c: S-Adenosyl-L-Methionine:3-(All-Trans-Octaprenyl)Benzene-1,2-Diol 2-O-Methyltransferase | 2-Octaprenyl-6-hydroxyphenol + S-Adenosyl-L-methionine <-> 2-Octaprenyl-6-methoxyphenol + S-Adenosyl-homocysteine + H+ | cytosol | 2.1.1.222 | rca:Rcas_3889 or chn:A605_06570 | -
rxn33220_c: S-Adenosyl-L-Methionine:3-Polyprenylcatechol 1-O-Methyltransferase; | 3-Polyprenylcatechol + S-Adenosyl-L-methionine <-> 2-Polyprenyl-6-methoxyphenol + S-Adenosyl-homocysteine + H+ | cytosol | 2.1.1.-, 2.1.1.222 | rca:Rcas_3889 or chn:A605_06570 | -
rxn15785_c: R08781 | 2-Polyprenyl-3-methyl-5-hydroxy-6-methoxy-1,4-benzoquinone + S-Adenosyl-L-methionine <-> Q + S-Adenosyl-homocysteine | cytosol | 2.1.1.114, 2.1.1.64 | rca:Rcas_3889 or chn:A605_06570 | -
rxn15783_c: R08774 | 2-Polyprenyl-6-methoxy-1,4-benzoquinone + S-Adenosyl-L-methionine <-> 2-Polyprenyl-3-methyl-6-methoxy-1,4-benzoquinone + S-Adenosyl-homocysteine + H+ | cytosol | 2.1.1.201 | hrr:HZS55_01745 or cdr:CDHC03_0354 or scw:TU94_03795 | -
rxn06831_c: S-Adenosyl-L-Methione:Demethylmenaquinone Methyltransferase | S-Adenosyl-L-methionine + 2dmmq7 <-> mql7 + S-Adenosyl-homocysteine + H+ | cytosol | 2.1.1.163 | hrr:HZS55_01745 or cdr:CDHC03_0354 or scw:TU94_03795 | -
rxn16584_c: S-adenosyl-L-methione:demethylmenaquinol methyltransferase | Demethylmenaquinol + S-Adenosyl-L-methionine <-> Menaquinol + S-Adenosyl-homocysteine + H+ | cytosol | 2.1.1.163 | hrr:HZS55_01745 or cdr:CDHC03_0354 or scw:TU94_03795 | -
rxn11156_c: Nadh:Menaquinone Oxidoreductase | NADH + H+ + mql7 <-> NAD + Menaquinol | cytosol | 1.6.5.2 | emg:BBD33_11400 | -
rxn23800_c: RXN-2562 | delta-Tocopherol + S-Adenosyl-L-methionine -> beta-Tocopherol + S-Adenosyl-homocysteine + H+ | cytosol | 2.1.1.95 | oxy:HCG48_01380 | -
rxn27334_c: S-adenosyl-L-methionine:gamma-tocopherol 5-O-methyltransferase | gamma-Tocopherol + S-Adenosyl-L-methionine -> Vitamin E + S-Adenosyl-homocysteine + H+ | cytosol | 2.1.1.95 | oxy:HCG48_01380 | -
rxn03397_c | 2-Octaprenyl-6-methoxy-1,4-benzoquinone + S-Adenosyl-L-methionine -> 2-Octaprenyl-3-methyl-6-methoxy-1,4-benzoquinone + S-Adenosyl-homocysteine + H+ | cytosol | 2.1.1.201 | hrr:HZS55_01745 or cdr:CDHC03_0354 or scw:TU94_03795 | -
rxn20471_c: (1R,6R)-6-hydroxy-2-succinylcyclohexa-2,4-diene-1-carboxylate hydrolyase (2-succinylbenzoate-forming) | SHCHC -> H2O + Succinylbenzoate | cytosol | 4.2.1.113 | cdi:DIP0422 | -
rxn02831_c: O-Succinylbenzoate:CoA ligase (AMP-forming) | Succinylbenzoate + ATP + CoA -> Succinylbenzoyl-CoA + PPi + AMP + H+ | cytosol | 6.2.1.26 | cdi:DIP0420 | -
rxn32673_c: Naphthoate Synthase | Succinylbenzoyl-CoA + H+ <-> H2O + 1,4-Dihydroxy-2-naphthoyl-CoA | cytosol | 4.1.3.36 | cdi:DIP0421 | -
rxn25494_c: 1,4-dihydroxy-2-naphthoyl-CoA hydrolase | 1,4-Dihydroxy-2-naphthoyl-CoA + H2O -> CoA + H+ + 1-4-Dihydroxy-2-naphthoate | cytosol | 3.1.2.28 | sff:FOB90_10445 or cdh:CDB402_1123 | -
rxn04673_c: rxn04673 | 1-4-Dihydroxy-2-naphthoate + Phytyl diphosphate -> Demethylphylloquinone + CO2 + PPi + 2 H+ | cytosol | 2.5.1.- | cdz:CD31A_0419 | -
rxn04674_c: rxn04674 | S-Adenosyl-L-methionine + Demethylphylloquinone -> Vitamin K1 + S-Adenosyl-homocysteine + H+ | cytosol | 2.1.1.163 | hrr:HZS55_01745 or cdr:CDHC03_0354 or scw:TU94_03795 | -
rxn37937_c: Tyrosine Transaminase | L-Tyrosine + 2-Oxoglutarate <-> L-Glutamate + p-hydroxyphenylpyruvate | cytosol | 2.6.1.1, 2.6.1.5, 2.6.1.57 | cdi:DIP0178 or pmut:DPM13_18890 or cdr:CDHC03_1579 or cds:CDC7B_1563 or pto:PTO1109 | -
rxn19940_c: Menf | Chorismate <-> Isochorismate | cytosol | 5.4.4.2, 5.4.99.6 | cds:CDC7B_1036 | -
rxn17648_c: Sephchc Synthase | 2-Oxoglutarate + H+ + Isochorismate -> 2-Succinyl-5-enolpyruvyl-6-hydroxy-3-cyclohexene-1-carboxylate + CO2 | cytosol | 2.2.1.9 | cde:CDHC02_0373 | -

Genes: cdz:CD31A_0419, rca:Rcas_3889, chn:A605_06570, sff:FOB90_10445, cdh:CDB402_1123, cdi:DIP0421, cdi:DIP0420, oxy:HCG48_01380, hrr:HZS55_01745, cdr:CDHC03_0354, scw:TU94_03795, cdi:DIP0422, cdi:DIP0178, pmut:DPM13_18890, cdr:CDHC03_1579, cds:CDC7B_1563, pto:PTO1109, emg:BBD33_11400, cds:CDC7B_1036, cde:CDHC02_0373